Path2Models BMID000000140233: Glutathione metabolism
Organism: Thauera sp. (strain MZ1T)
17 reactions and 24 genes.
The model assigns no subsystems; reactions are grouped by the KEGG pathway of their KEGG reaction, so a group may be only a fragment of its pathway. Arrows are two-way because the pipeline did not curate directions.

reaction | equation | compartment | EC | gene rule | PMID
S-adenosylmethioninamine:spermidine 3-aminopropyltransferase | H(+) + 5'-S-methyl-5'-thioadenosine + spermine(4+) <=> spermidine(3+) + S-adenosylmethioninaminium | intracellular | 2.5.1.16, 2.5.1.22 | Tmz1t_4087 | -
S-adenosylmethioninamine:putrescine 3-aminopropyltransferase | H(+) + spermidine(3+) + 5'-S-methyl-5'-thioadenosine <=> putrescine + S-adenosylmethioninaminium | intracellular | 2.5.1.16 | Tmz1t_4087 or MetaCyc_GHEJ_2317_MONOMER or MetaCyc_GHEJ_4057_MONOMER | -
S-adenosylmethioninamine:cadaverine 3-aminopropyltransferase | H(+) + 5'-S-methyl-5'-thioadenosine + aminopropylcadaverine <=> S-adenosylmethioninaminium + cadaverine | intracellular | 2.5.1.16 | Tmz1t_4087 | -
(5-Glutamyl)-peptide:amino-acid 5-glutamyltransferase | H2O + R-S-Glutathione <=> H(+) + R-S-Cysteinylglycine + L-glutamate | intracellular | 2.3.2.2 | Tmz1t_3609 | -
R04951 | H2O + R-S-Cysteinylglycine <=> S-alkyl-L-cysteine + glycine | intracellular | 3.4.11.1, 3.4.11.2, 3.4.11.23, 3.4.13.- | Tmz1t_2769 or Tmz1t_2787 | -
gamma-L-glutamyl-L-cysteine:glycine ligase (ADP-forming) | H(+) + glutathione + ADP + phosphate <=> glycine + ATP + L-gamma-glutamyl-L-cysteinate(1-) | intracellular | 6.3.2.3 | Tmz1t_0574 or MetaCyc_GHEJ_579_MONOMER | -
L-glutamate:L-cysteine gamma-ligase (ADP-forming) | H(+) + L-gamma-glutamyl-L-cysteinate(1-) + ADP + phosphate <=> ATP + L-cysteine zwitterion + L-glutamate | intracellular | 6.3.2.2 | Tmz1t_0573 or MetaCyc_GHEJ_578_MONOMER | -
L-cysteinylglycine dipeptidase | H2O + L-cysteinylglycine <=> glycine + L-cysteine zwitterion | intracellular | 3.4.11.1, 3.4.11.2, 3.4.11.23, 3.4.13.-, 3.4.13.18, 3.4.13.3 | Tmz1t_2769 or Tmz1t_2787 or MetaCyc_GHEJ_2725_MONOMER | -
glutathione gamma-glutamylaminopeptidase | H2O + glutathione <=> L-cysteinylglycine + L-glutamate | intracellular | 2.3.2.2, 3.4.11.4, 3.4.19.13 | Tmz1t_3609 | -
glutathione:L-amino-acid 5-glutamyltransferase | H(+) + an L-amino acid + glutathione <=> 5-L-glutamyl amino acid + L-cysteinylglycine | intracellular | 2.3.2.2 | Tmz1t_3609 or MetaCyc_GHEJ_3572_MONOMER | -
(5-L-Glutamyl)-L-amino-acid 5-glutamyltransferase (cyclizing) | H(+) + an L-amino acid + 5-oxo-L-prolinate <=> 5-L-glutamyl amino acid | intracellular | 2.3.2.4 | - | -
5-oxo-L-proline amidohydrolase (ATP-hydrolysing) | 2 H2O + ATP + 5-oxo-L-prolinate <=> H(+) + ADP + L-glutamate + phosphate | intracellular | 3.5.2.9 | MetaCyc_GHEJ_3433_MONOMER | -
Isocitrate:NADP+ oxidoreductase (decarboxylating) | CO(2) + 2-oxoglutarate + NADPH <=> NADP(+) + isocitrate(3-) | intracellular | 1.1.1.42 | Tmz1t_0171 or Tmz1t_1261 | -
glutathione:NADP+ oxidoreductase | H(+) + glutathione disulfide(2-) + NADPH <=> NADP(+) + 2 glutathione | intracellular | 1.6.4.2, 1.8.1.7 | Tmz1t_2516 or MetaCyc_GHEJ_2452_MONOMER | -
glutathione:hydrogen-peroxide oxidoreductase | hydrogen peroxide + 2 glutathione <=> glutathione disulfide(2-) + 2 H2O | intracellular | 1.11.1.9 | Tmz1t_2515 or Tmz1t_2683 or MetaCyc_GHEJ_2451_MONOMER | -
glutathione:lipid-hydroperoxide oxidoreductase | lipid + glutathione disulfide(2-) + 2 H2O <=> alkyl hydroperoxide + 2 glutathione | intracellular | 1.11.1.12 | MetaCyc_GHEJ_2451_MONOMER | -
RX:glutathione R-transferase | hexyl group + R-S-Glutathione <=> glutathione + RX | intracellular | 2.5.1.18 | Tmz1t_0700 or Tmz1t_1349 or Tmz1t_1904 or Tmz1t_3883 | -

Genes: Tmz1t_4087, MetaCyc_GHEJ_2317_MONOMER, MetaCyc_GHEJ_4057_MONOMER, Tmz1t_2769, Tmz1t_2787, Tmz1t_3609, Tmz1t_2515, Tmz1t_2683, MetaCyc_GHEJ_2451_MONOMER, Tmz1t_0171, Tmz1t_1261, Tmz1t_0574, MetaCyc_GHEJ_579_MONOMER, Tmz1t_0573, MetaCyc_GHEJ_578_MONOMER, MetaCyc_GHEJ_2725_MONOMER, MetaCyc_GHEJ_3572_MONOMER, Tmz1t_0700, Tmz1t_1349, Tmz1t_1904, Tmz1t_3883, Tmz1t_2516, MetaCyc_GHEJ_2452_MONOMER, MetaCyc_GHEJ_3433_MONOMER